One subsystem of M_tuberculosis_iNJ661m (ankueken/network_reduction_by_balanced_complexes), a genome-scale metabolic model of an organism or community that the file does not name: 4 reactions.
The model file names no subsystems; reactions are grouped by the subsystem or pathway that their identifiers have in BiGG, VMH, KEGG or MetaCyc, so a group may be only a fragment of its pathway.

1. Acetyl-CoA C-acetyltransferase, EC 2.3.1.9
   2 Acetyl-CoA => Acetoacetyl-CoA + CoA  (cytosol)

2. Acetyl-CoA C-acetyltransferase, EC 2.3.1.9
   Acetoacetyl-CoA + CoA => 2 Acetyl-CoA  (cytosol)

3. Malonyl-CoA-ACP transacylase, EC 2.3.1.-, 2.3.1.0, 2.3.1.39
   ACP + Malonyl CoA C24H33N7O19P3S => CoA + Malonyl-[acyl-carrier protein]  (cytosol)

4. Malonyl-CoA-ACP transacylase, EC 2.3.1.-, 2.3.1.0, 2.3.1.39
   CoA + Malonyl-[acyl-carrier protein] => ACP + Malonyl CoA C24H33N7O19P3S  (cytosol)

Subsystem: Membrane Lipid Metabolism